Pathway: Metabolic pathways - Neorhizobium sp. NCHU2750 (part 1 of 9)
KEGG pathway nen01100
Organism: Neorhizobium sp. NCHU2750 (Prokaryotes > Bacteria > Alphaproteobacteria > Neorhizobium)
The steps and any description are KEGG's general ones. This genome's genes are matched to them by orthology.
Class: Pathway map

Fatty acid biosynthesis, elongation (module M00083, complete in this genome)
Step 1: Acetyl-[acyl-carrier protein] + Malonyl-[acyl-carrier protein] <=> Acetoacetyl-[acp]. Acetyl-[acyl-carrier protein] + Malonyl-[acyl-carrier protein] <=> Acetoacetyl-[acp] + CO2 + Acyl-carrier protein (R04355, EC 2.3.1.179, 2.3.1.41). Catalysed by 3-oxoacyl-[acyl-carrier-protein] synthase I: fabB (NCHU2750_38350); 3-oxoacyl-[acyl-carrier-protein] synthase II: fabF (NCHU2750_10120), fabF (NCHU2750_15990), fabF (NCHU2750_16000).
Step 2: Acetoacetyl-[acp] <=> (3R)-3-Hydroxybutanoyl-[acyl-carrier protein]. (3R)-3-Hydroxybutanoyl-[acyl-carrier protein] + NADP+ <=> Acetoacetyl-[acp] + NADPH + H+ (R04533, EC 1.1.1.100). Catalysed by 3-oxoacyl-[acyl-carrier protein] reductase: NCHU2750_04290, fabG (NCHU2750_08740), fabG (NCHU2750_10100), fabG (NCHU2750_29020), fabG (NCHU2750_41970), fabG (NCHU2750_42730), fabG (NCHU2750_43430), fabG (NCHU2750_44680), fabG (NCHU2750_45500), fabG (NCHU2750_50040), NCHU2750_58030.
Step 3: (3R)-3-Hydroxybutanoyl-[acyl-carrier protein] <=> But-2-enoyl-[acyl-carrier protein]. (3R)-3-Hydroxybutanoyl-[acyl-carrier protein] <=> But-2-enoyl-[acyl-carrier protein] + H2O (R04428, EC 4.2.1.59). Catalysed by 3-hydroxyacyl-[acyl-carrier protein] dehydratase / trans-2-decenoyl-[acyl-carrier protein] isomerase: fabA (NCHU2750_38360); 3-hydroxyacyl-[acyl-carrier-protein] dehydratase: fabZ (NCHU2750_15980), fabZ (NCHU2750_20080).
Step 4: But-2-enoyl-[acyl-carrier protein] <=> Butyryl-[acp]. Butyryl-[acp] + NAD+ <=> But-2-enoyl-[acyl-carrier protein] + NADH + H+ (R04429, EC 1.3.1.9). Catalysed by enoyl-[acyl-carrier protein] reductase I: fabI (NCHU2750_04990), fabI (NCHU2750_38340). Alternatively: Butyryl-[acp] + NADP+ <=> But-2-enoyl-[acyl-carrier protein] + NADPH + H+ (R04430, EC 1.3.1.10). Catalysed by enoyl-[acyl-carrier protein] reductase I: fabI.
Step 5: Butyryl-[acp] + Malonyl-[acyl-carrier protein] <=> 3-Oxohexanoyl-[acp]. Butyryl-[acp] + Malonyl-[acyl-carrier protein] <=> 3-Oxohexanoyl-[acp] + CO2 + Acyl-carrier protein (R04952, EC 2.3.1.179, 2.3.1.41). Catalysed by 3-oxoacyl-[acyl-carrier-protein] synthase I: fabB; 3-oxoacyl-[acyl-carrier-protein] synthase II: fabF.
Step 6: 3-Oxohexanoyl-[acp] <=> (3R)-3-Hydroxyhexanoyl-[acyl-carrier protein]. (3R)-3-Hydroxyhexanoyl-[acyl-carrier protein] + NADP+ <=> 3-Oxohexanoyl-[acp] + NADPH + H+ (R04953, EC 1.1.1.100). Catalysed by 3-oxoacyl-[acyl-carrier protein] reductase: NCHU2750_04290, fabG, NCHU2750_58030.
Step 7: (3R)-3-Hydroxyhexanoyl-[acyl-carrier protein] <=> trans-Hex-2-enoyl-[acp]. (3R)-3-Hydroxyhexanoyl-[acyl-carrier protein] <=> trans-Hex-2-enoyl-[acp] + H2O (R04954, EC 4.2.1.59). Catalysed by 3-hydroxyacyl-[acyl-carrier protein] dehydratase / trans-2-decenoyl-[acyl-carrier protein] isomerase: fabA; 3-hydroxyacyl-[acyl-carrier-protein] dehydratase: fabZ.
Step 8: trans-Hex-2-enoyl-[acp] <=> Hexanoyl-[acp]. Hexanoyl-[acp] + NAD+ <=> trans-Hex-2-enoyl-[acp] + NADH + H+ (R04955, EC 1.3.1.9). Catalysed by enoyl-[acyl-carrier protein] reductase I: fabI. Alternatively: Hexanoyl-[acp] + NADP+ <=> trans-Hex-2-enoyl-[acp] + NADPH + H+ (R04956, EC 1.3.1.10). Catalysed by enoyl-[acyl-carrier protein] reductase I: fabI.
Step 9: Hexanoyl-[acp] + Malonyl-[acyl-carrier protein] <=> 3-Oxooctanoyl-[acp]. Hexanoyl-[acp] + Malonyl-[acyl-carrier protein] <=> 3-Oxooctanoyl-[acp] + CO2 + Acyl-carrier protein (R04957, EC 2.3.1.179, 2.3.1.41). Catalysed by 3-oxoacyl-[acyl-carrier-protein] synthase I: fabB; 3-oxoacyl-[acyl-carrier-protein] synthase II: fabF.
Step 10: 3-Oxooctanoyl-[acp] <=> (3R)-3-Hydroxyoctanoyl-[acyl-carrier protein]. (3R)-3-Hydroxyoctanoyl-[acyl-carrier protein] + NADP+ <=> 3-Oxooctanoyl-[acp] + NADPH + H+ (R04536, EC 1.1.1.100). Catalysed by 3-oxoacyl-[acyl-carrier protein] reductase: NCHU2750_04290, fabG, NCHU2750_58030.
Step 11: (3R)-3-Hydroxyoctanoyl-[acyl-carrier protein] <=> trans-Oct-2-enoyl-[acp]. (3R)-3-Hydroxyoctanoyl-[acyl-carrier protein] <=> trans-Oct-2-enoyl-[acp] + H2O (R04537, EC 4.2.1.59). Catalysed by 3-hydroxyacyl-[acyl-carrier protein] dehydratase / trans-2-decenoyl-[acyl-carrier protein] isomerase: fabA; 3-hydroxyacyl-[acyl-carrier-protein] dehydratase: fabZ.
Step 12: trans-Oct-2-enoyl-[acp] <=> Octanoyl-[acp]. Octanoyl-[acp] + NAD+ <=> trans-Oct-2-enoyl-[acp] + NADH + H+ (R04958, EC 1.3.1.9). Catalysed by enoyl-[acyl-carrier protein] reductase I: fabI. Alternatively: Octanoyl-[acp] + NADP+ <=> trans-Oct-2-enoyl-[acp] + NADPH + H+ (R04959, EC 1.3.1.10). Catalysed by enoyl-[acyl-carrier protein] reductase I: fabI.
Step 13: Octanoyl-[acp] + Malonyl-[acyl-carrier protein] <=> 3-Oxodecanoyl-[acp]. Octanoyl-[acp] + Malonyl-[acyl-carrier protein] <=> 3-Oxodecanoyl-[acp] + CO2 + Acyl-carrier protein (R04960, EC 2.3.1.179, 2.3.1.41). Catalysed by 3-oxoacyl-[acyl-carrier-protein] synthase I: fabB; 3-oxoacyl-[acyl-carrier-protein] synthase II: fabF.
Step 14: 3-Oxodecanoyl-[acp] <=> (3R)-3-Hydroxydecanoyl-[acyl-carrier protein]. (3R)-3-Hydroxydecanoyl-[acyl-carrier protein] + NADP+ <=> 3-Oxodecanoyl-[acp] + NADPH (R04534, EC 1.1.1.100). Catalysed by 3-oxoacyl-[acyl-carrier protein] reductase: NCHU2750_04290, fabG, NCHU2750_58030.
Step 15: (3R)-3-Hydroxydecanoyl-[acyl-carrier protein] <=> trans-Dec-2-enoyl-[acp]. (3R)-3-Hydroxydecanoyl-[acyl-carrier protein] <=> trans-Dec-2-enoyl-[acp] + H2O (R04535, EC 4.2.1.59). Catalysed by 3-hydroxyacyl-[acyl-carrier protein] dehydratase / trans-2-decenoyl-[acyl-carrier protein] isomerase: fabA; 3-hydroxyacyl-[acyl-carrier-protein] dehydratase: fabZ.
Step 16: trans-Dec-2-enoyl-[acp] <=> Decanoyl-[acp]. Decanoyl-[acp] + NAD+ <=> trans-Dec-2-enoyl-[acp] + NADH + H+ (R04961, EC 1.3.1.9). Catalysed by enoyl-[acyl-carrier protein] reductase I: fabI. Alternatively: Decanoyl-[acp] + NADP+ <=> trans-Dec-2-enoyl-[acp] + NADPH + H+ (R04962, EC 1.3.1.10). Catalysed by enoyl-[acyl-carrier protein] reductase I: fabI.
Step 17: Decanoyl-[acp] + Malonyl-[acyl-carrier protein] <=> 3-Oxododecanoyl-[acp]. Decanoyl-[acp] + Malonyl-[acyl-carrier protein] <=> 3-Oxododecanoyl-[acp] + CO2 + Acyl-carrier protein (R04963, EC 2.3.1.179, 2.3.1.41). Catalysed by 3-oxoacyl-[acyl-carrier-protein] synthase I: fabB; 3-oxoacyl-[acyl-carrier-protein] synthase II: fabF.
Step 18: 3-Oxododecanoyl-[acp] <=> (3R)-3-Hydroxydodecanoyl-[acyl-carrier protein]. (3R)-3-Hydroxydodecanoyl-[acyl-carrier protein] + NADP+ <=> 3-Oxododecanoyl-[acp] + NADPH + H+ (R04964, EC 1.1.1.100). Catalysed by 3-oxoacyl-[acyl-carrier protein] reductase: NCHU2750_04290, fabG, NCHU2750_58030.
Step 19: (3R)-3-Hydroxydodecanoyl-[acyl-carrier protein] <=> trans-Dodec-2-enoyl-[acp]. (3R)-3-Hydroxydodecanoyl-[acyl-carrier protein] <=> trans-Dodec-2-enoyl-[acp] + H2O (R04965, EC 4.2.1.59). Catalysed by 3-hydroxyacyl-[acyl-carrier protein] dehydratase / trans-2-decenoyl-[acyl-carrier protein] isomerase: fabA; 3-hydroxyacyl-[acyl-carrier-protein] dehydratase: fabZ.
Step 20: trans-Dodec-2-enoyl-[acp] <=> Dodecanoyl-[acyl-carrier protein]. Dodecanoyl-[acyl-carrier protein] + NAD+ <=> trans-Dodec-2-enoyl-[acp] + NADH + H+ (R04724, EC 1.3.1.9). Catalysed by enoyl-[acyl-carrier protein] reductase I: fabI. Alternatively: Dodecanoyl-[acyl-carrier protein] + NADP+ <=> trans-Dodec-2-enoyl-[acp] + NADPH + H+ (R04725, EC 1.3.1.10). Catalysed by enoyl-[acyl-carrier protein] reductase I: fabI.
Step 21: Dodecanoyl-[acyl-carrier protein] + Malonyl-[acyl-carrier protein] <=> 3-Oxotetradecanoyl-[acp]. Dodecanoyl-[acyl-carrier protein] + Malonyl-[acyl-carrier protein] <=> 3-Oxotetradecanoyl-[acp] + CO2 + Acyl-carrier protein (R04726, EC 2.3.1.179, 2.3.1.41). Catalysed by 3-oxoacyl-[acyl-carrier-protein] synthase I: fabB; 3-oxoacyl-[acyl-carrier-protein] synthase II: fabF.
Step 22: 3-Oxotetradecanoyl-[acp] <=> (3R)-3-Hydroxytetradecanoyl-[acyl-carrier protein]. (3R)-3-Hydroxytetradecanoyl-[acyl-carrier protein] + NADP+ <=> 3-Oxotetradecanoyl-[acp] + NADPH + H+ (R04566, EC 1.1.1.100). Catalysed by 3-oxoacyl-[acyl-carrier protein] reductase: NCHU2750_04290, fabG, NCHU2750_58030.
Step 23: (3R)-3-Hydroxytetradecanoyl-[acyl-carrier protein] <=> trans-Tetradec-2-enoyl-[acp]. (3R)-3-Hydroxytetradecanoyl-[acyl-carrier protein] <=> trans-Tetradec-2-enoyl-[acp] + H2O (R04568, EC 4.2.1.59). Catalysed by 3-hydroxyacyl-[acyl-carrier protein] dehydratase / trans-2-decenoyl-[acyl-carrier protein] isomerase: fabA; 3-hydroxyacyl-[acyl-carrier-protein] dehydratase: fabZ.
Step 24: trans-Tetradec-2-enoyl-[acp] <=> Tetradecanoyl-[acp]. Tetradecanoyl-[acp] + NAD+ <=> trans-Tetradec-2-enoyl-[acp] + NADH + H+ (R04966, EC 1.3.1.9). Catalysed by enoyl-[acyl-carrier protein] reductase I: fabI. Alternatively: Tetradecanoyl-[acp] + NADP+ <=> trans-Tetradec-2-enoyl-[acp] + NADPH + H+ (R04967, EC 1.3.1.10). Catalysed by enoyl-[acyl-carrier protein] reductase I: fabI.
Step 25: Tetradecanoyl-[acp] + Malonyl-[acyl-carrier protein] <=> 3-Oxohexadecanoyl-[acp]. Tetradecanoyl-[acp] + Malonyl-[acyl-carrier protein] <=> 3-Oxohexadecanoyl-[acp] + CO2 + Acyl-carrier protein (R04968, EC 2.3.1.179, 2.3.1.41). Catalysed by 3-oxoacyl-[acyl-carrier-protein] synthase I: fabB; 3-oxoacyl-[acyl-carrier-protein] synthase II: fabF.
Step 26: 3-Oxohexadecanoyl-[acp] <=> (3R)-3-Hydroxypalmitoyl-[acyl-carrier protein]. (3R)-3-Hydroxypalmitoyl-[acyl-carrier protein] + NADP+ <=> 3-Oxohexadecanoyl-[acp] + NADPH + H+ (R04543, EC 1.1.1.100). Catalysed by 3-oxoacyl-[acyl-carrier protein] reductase: NCHU2750_04290, fabG, NCHU2750_58030.
Step 27: (3R)-3-Hydroxypalmitoyl-[acyl-carrier protein] <=> trans-Hexadec-2-enoyl-[acp]. (3R)-3-Hydroxypalmitoyl-[acyl-carrier protein] <=> trans-Hexadec-2-enoyl-[acp] + H2O (R04544, EC 4.2.1.59). Catalysed by 3-hydroxyacyl-[acyl-carrier protein] dehydratase / trans-2-decenoyl-[acyl-carrier protein] isomerase: fabA; 3-hydroxyacyl-[acyl-carrier-protein] dehydratase: fabZ.
Step 28: trans-Hexadec-2-enoyl-[acp] <=> Hexadecanoyl-[acp]. Hexadecanoyl-[acp] + NAD+ <=> trans-Hexadec-2-enoyl-[acp] + NADH + H+ (R04969, EC 1.3.1.9). Catalysed by enoyl-[acyl-carrier protein] reductase I: fabI. Alternatively: Hexadecanoyl-[acp] + NADP+ <=> trans-Hexadec-2-enoyl-[acp] + NADPH + H+ (R04970, EC 1.3.1.10). Catalysed by enoyl-[acyl-carrier protein] reductase I: fabI.

Tetrahydrofolate biosynthesis, GTP => THF (module M00126, complete in this genome)
Step 1: GTP <=> Formamidopyrimidine nucleoside triphosphate. GTP + H2O <=> Formamidopyrimidine nucleoside triphosphate (R00428, EC 3.5.4.16). Catalysed by GTP cyclohydrolase IA: folE (NCHU2750_19230).
Step 2: Formamidopyrimidine nucleoside triphosphate <=> 2,5-Diaminopyrimidine nucleoside triphosphate. Formamidopyrimidine nucleoside triphosphate + H2O <=> 2,5-Diaminopyrimidine nucleoside triphosphate + Formate (R05046, EC 3.5.4.16). Catalysed by GTP cyclohydrolase IA: folE.
Step 3: 2,5-Diaminopyrimidine nucleoside triphosphate <=> 2,5-Diamino-6-(5'-triphosphoryl-3',4'-trihydroxy-2'-oxopentyl)-amino-4-oxopyrimidine (R05048, EC 3.5.4.16). Catalysed by GTP cyclohydrolase IA: folE.
Step 4: 2,5-Diamino-6-(5'-triphosphoryl-3',4'-trihydroxy-2'-oxopentyl)-amino-4-oxopyrimidine <=> 7,8-Dihydroneopterin 3'-triphosphate. 7,8-Dihydroneopterin 3'-triphosphate + H2O <=> 2,5-Diamino-6-(5'-triphosphoryl-3',4'-trihydroxy-2'-oxopentyl)-amino-4-oxopyrimidine (R04639, EC 3.5.4.16). Catalysed by GTP cyclohydrolase IA: folE.
Step 5: 7,8-Dihydroneopterin 3'-triphosphate <=> Dihydroneopterin phosphate. Reaction R04638. No gene is listed for this step.
Step 6: Dihydroneopterin phosphate <=> 7,8-Dihydroneopterin. Reaction R04621. No gene is listed for this step.
Alternative to steps 5-6: 7,8-Dihydroneopterin 3'-triphosphate <=> 7,8-Dihydroneopterin. 7,8-Dihydroneopterin 3'-triphosphate + 3 H2O <=> 7,8-Dihydroneopterin + 3 Orthophosphate (R04620, EC 3.1.3.1). Catalysed by alkaline phosphatase: NCHU2750_15000.
Step 7: 7,8-Dihydroneopterin <=> 6-(Hydroxymethyl)-7,8-dihydropterin. 7,8-Dihydroneopterin <=> Glycolaldehyde + 6-(Hydroxymethyl)-7,8-dihydropterin (R03504, EC 4.1.2.25). Catalysed by 7,8-dihydroneopterin aldolase/epimerase/oxygenase: folB (NCHU2750_17420).
Step 8: 6-(Hydroxymethyl)-7,8-dihydropterin <=> 6-Hydroxymethyl-7,8-dihydropterin diphosphate. ATP + 6-(Hydroxymethyl)-7,8-dihydropterin <=> AMP + 6-Hydroxymethyl-7,8-dihydropterin diphosphate (R03503, EC 2.7.6.3). Catalysed by 2-amino-4-hydroxy-6-hydroxymethyldihydropteridine diphosphokinase: folK (NCHU2750_17430).
Step 9: From the product of step 7: 6-(Hydroxymethyl)-7,8-dihydropterin <=> Dihydropteroate. 6-(Hydroxymethyl)-7,8-dihydropterin + 4-Aminobenzoate <=> Dihydropteroate + H2O (R03066, EC 2.5.1.15). Catalysed by dihydropteroate synthase: folP (NCHU2750_17410).
Step 10: From the product of step 8: 6-Hydroxymethyl-7,8-dihydropterin diphosphate <=> Dihydropteroate. 6-Hydroxymethyl-7,8-dihydropterin diphosphate + 4-Aminobenzoate <=> Diphosphate + Dihydropteroate (R03067, EC 2.5.1.15). Catalysed by dihydropteroate synthase: folP.
Step 11: Dihydropteroate <=> Dihydrofolate. ATP + Dihydropteroate + L-Glutamate <=> ADP + Orthophosphate + Dihydrofolate (R02237, EC 6.3.2.12, 6.3.2.17). Catalysed by dihydrofolate synthase / folylpolyglutamate synthase: folC (NCHU2750_37450).
Step 12: Dihydrofolate <=> Tetrahydrofolate. Tetrahydrofolate + NAD+ <=> Dihydrofolate + NADH + H+ (R00936, EC 1.5.1.3). Catalysed by dihydrofolate reductase: folA (NCHU2750_20600). Alternatively: Tetrahydrofolate + NADP+ <=> Dihydrofolate + NADPH + H+ (R00939, EC 1.5.1.3). Catalysed by dihydrofolate reductase: folA.

Pentose phosphate pathway (Pentose phosphate cycle) (module M00004, complete in this genome)
Step 1: beta-D-Glucose 6-phosphate <=> D-Glucono-1,5-lactone 6-phosphate. beta-D-Glucose 6-phosphate + NADP+ <=> D-Glucono-1,5-lactone 6-phosphate + NADPH + H+ (R02736, EC 1.1.1.363, 1.1.1.49). Catalysed by glucose-6-phosphate 1-dehydrogenase: zwf (NCHU2750_03080). Alternatively: beta-D-Glucose 6-phosphate + NAD+ <=> D-Glucono-1,5-lactone 6-phosphate + NADH + H+ (R10907, EC 1.1.1.363). Catalysed by glucose-6-phosphate 1-dehydrogenase: zwf.
Step 2: D-Glucono-1,5-lactone 6-phosphate <=> 6-Phospho-D-gluconate. D-Glucono-1,5-lactone 6-phosphate + H2O <=> 6-Phospho-D-gluconate (R02035, EC 3.1.1.31). Catalysed by 6-phosphogluconolactonase: pgl (NCHU2750_03070); 6-phosphogluconolactonase: pgl (NCHU2750_41180).
Step 3: 6-Phospho-D-gluconate <=> D-Ribulose 5-phosphate. 6-Phospho-D-gluconate + NADP+ <=> D-Ribulose 5-phosphate + CO2 + NADPH + H+ (R01528, EC 1.1.1.44). Catalysed by 6-phosphogluconate dehydrogenase: gntZ (NCHU2750_16160), gntZ (NCHU2750_47750). Alternatively: 6-Phospho-D-gluconate + NAD+ <=> D-Ribulose 5-phosphate + CO2 + NADH + H+ (R10221, EC 1.1.1.343). Catalysed by 6-phosphogluconate dehydrogenase: gntZ.
Step 4: D-Ribulose 5-phosphate <=> D-Xylulose 5-phosphate (R01529, EC 5.1.3.1). Catalysed by ribulose-phosphate 3-epimerase: rpe (NCHU2750_18550).
Step 5: From the product of step 3: D-Ribulose 5-phosphate <=> D-Ribose 5-phosphate. D-Ribose 5-phosphate <=> D-Ribulose 5-phosphate (R01056, EC 5.3.1.6). Catalysed by ribose 5-phosphate isomerase A: rpiA (NCHU2750_17130).
Step 6: D-Ribose 5-phosphate + D-Xylulose 5-phosphate <=> Sedoheptulose 7-phosphate + D-Glyceraldehyde 3-phosphate. Sedoheptulose 7-phosphate + D-Glyceraldehyde 3-phosphate <=> D-Ribose 5-phosphate + D-Xylulose 5-phosphate (R01641, EC 2.2.1.1). Catalysed by transketolase: NCHU2750_27110, NCHU2750_53330.
Step 7: Sedoheptulose 7-phosphate + D-Glyceraldehyde 3-phosphate <=> D-Erythrose 4-phosphate + D-Fructose 6-phosphate (R08575, EC 2.2.1.2). Catalysed by transaldolase: NCHU2750_29550.
Step 8: D-Erythrose 4-phosphate + D-Xylulose 5-phosphate <=> D-Fructose 6-phosphate + D-Glyceraldehyde 3-phosphate. D-Fructose 6-phosphate + D-Glyceraldehyde 3-phosphate <=> D-Erythrose 4-phosphate + D-Xylulose 5-phosphate (R01067, EC 2.2.1.1). Catalysed by transketolase: NCHU2750_27110, NCHU2750_53330.
Step 9: D-Fructose 6-phosphate <=> alpha-D-Glucose 6-phosphate. alpha-D-Glucose 6-phosphate <=> D-Fructose 6-phosphate (R13199, EC 5.3.1.9). Catalysed by glucose-6-phosphate isomerase: pgi (NCHU2750_00810).
Step 10: alpha-D-Glucose 6-phosphate <=> beta-D-Glucose 6-phosphate (R02739, EC 5.1.3.15, 5.3.1.9). Catalysed by glucose-6-phosphate 1-epimerase: NCHU2750_25590; glucose-6-phosphate isomerase: pgi.

Citrate cycle (TCA cycle, Krebs cycle) (module M00009, complete in this genome)
Step 1: Acetyl-CoA + Oxaloacetate <=> Citrate. Citrate + CoA <=> Acetyl-CoA + H2O + Oxaloacetate (R00351, EC 2.3.3.1). Catalysed by citrate synthase: gltA (NCHU2750_20040).
Step 2: Citrate <=> Isocitrate. Citrate <=> cis-Aconitate + H2O (R01325, EC 4.2.1.3). Catalysed by aconitate hydratase: acnA (NCHU2750_34740); aconitate hydratase 2 / 2-methylisocitrate dehydratase: acnB (NCHU2750_43220). Then: Isocitrate <=> cis-Aconitate + H2O (R01900, EC 4.2.1.3). Catalysed by aconitate hydratase: acnA; aconitate hydratase 2 / 2-methylisocitrate dehydratase: acnB. Alternatively: Citrate <=> Isocitrate (R01324, EC 4.2.1.3). Catalysed by aconitate hydratase: acnA; aconitate hydratase 2 / 2-methylisocitrate dehydratase: acnB.
Step 3: Isocitrate <=> 2-Oxoglutarate. Isocitrate + NADP+ <=> Oxalosuccinate + NADPH + H+ (R01899, EC 1.1.1.42). Catalysed by isocitrate dehydrogenase: icdA (NCHU2750_14930). Then: Oxalosuccinate <=> 2-Oxoglutarate + CO2 (R00268, EC 1.1.1.42). Catalysed by isocitrate dehydrogenase: icdA. Alternatively: Isocitrate + NADP+ <=> 2-Oxoglutarate + CO2 + NADPH + H+ (R00267, EC 1.1.1.42). Catalysed by isocitrate dehydrogenase: icdA.
Step 4: 2-Oxoglutarate + Enzyme N6-(lipoyl)lysine => [Dihydrolipoyllysine-residue succinyltransferase] S-succinyldihydrolipoyllysine. 2-Oxoglutarate + Thiamin diphosphate <=> 3-Carboxy-1-hydroxypropyl-ThPP + CO2 (R00621, EC 1.2.4.2). Catalysed by 2-oxoglutarate dehydrogenase E1 component: sucA (NCHU2750_34190). Then: 3-Carboxy-1-hydroxypropyl-ThPP + Enzyme N6-(lipoyl)lysine <=> [Dihydrolipoyllysine-residue succinyltransferase] S-succinyldihydrolipoyllysine + Thiamin diphosphate (R03316, EC 1.2.4.2). Catalysed by 2-oxoglutarate dehydrogenase E1 component: sucA. Alternatively: 2-Oxoglutarate + Enzyme N6-(lipoyl)lysine <=> [Dihydrolipoyllysine-residue succinyltransferase] S-succinyldihydrolipoyllysine + CO2 (R01700, EC 1.2.4.2). Catalysed by 2-oxoglutarate dehydrogenase E1 component: sucA.
Step 5: [Dihydrolipoyllysine-residue succinyltransferase] S-succinyldihydrolipoyllysine => Succinyl-CoA + Enzyme N6-(dihydrolipoyl)lysine. Succinyl-CoA + Enzyme N6-(dihydrolipoyl)lysine <=> CoA + [Dihydrolipoyllysine-residue succinyltransferase] S-succinyldihydrolipoyllysine (R02570, EC 2.3.1.61). Catalysed by 2-oxoglutarate dehydrogenase E2 component (dihydrolipoamide succinyltransferase): sucB (NCHU2750_34180).
Step 6: Enzyme N6-(dihydrolipoyl)lysine <=> Enzyme N6-(lipoyl)lysine. Enzyme N6-(dihydrolipoyl)lysine + NAD+ <=> Enzyme N6-(lipoyl)lysine + NADH + H+ (R07618, EC 1.8.1.4). Catalysed by dihydrolipoyl dehydrogenase: lpdA (NCHU2750_19920), lpdA (NCHU2750_34150).
Step 7: Succinyl-CoA <=> Succinate. ATP + Succinate + CoA <=> ADP + Orthophosphate + Succinyl-CoA (R00405, EC 6.2.1.5). Catalysed by succinyl-CoA synthetase alpha subunit: sucD (NCHU2750_34200); succinyl-CoA synthetase beta subunit: sucC (NCHU2750_34210).
Step 8: Succinate <=> Fumarate. Quinone + Succinate <=> Hydroquinone + Fumarate (R02164, EC 1.3.5.1). Catalysed by succinate dehydrogenase flavoprotein subunit: sdhA (NCHU2750_34260); succinate dehydrogenase iron-sulfur subunit: sdhB (NCHU2750_34250); succinate dehydrogenase cytochrome b subunit: sdhC (NCHU2750_34280); succinate dehydrogenase membrane anchor subunit: sdhD (NCHU2750_34270).
Step 9: Fumarate <=> (S)-Malate. (S)-Malate <=> Fumarate + H2O (R01082, EC 4.2.1.2). Catalysed by fumarate hydratase, class II: fumC (NCHU2750_17100).
Step 10: (S)-Malate <=> Oxaloacetate. (S)-Malate + NAD+ <=> Oxaloacetate + NADH + H+ (R00342, EC 1.1.1.37). Catalysed by malate dehydrogenase: mdh (NCHU2750_34220).

Valine/isoleucine biosynthesis, pyruvate => valine / 2-oxobutanoate => isoleucine (module M00019, complete in this genome)
Step 1: Pyruvate <=> (S)-2-Acetolactate. (S)-2-Acetolactate + CO2 <=> 2 Pyruvate (R00226, EC 2.2.1.6). Catalysed by acetolactate synthase I/II/III large subunit: ilvI (NCHU2750_20520), iivG (NCHU2750_21650), NCHU2750_30730, NCHU2750_44630, NCHU2750_45420; acetolactate synthase I/III small subunit: ilvH (NCHU2750_20510).
Step 2: (S)-2-Acetolactate <=> 3-Hydroxy-3-methyl-2-oxobutanoic acid (R05071, EC 1.1.1.86). Catalysed by ketol-acid reductoisomerase: ilvC (NCHU2750_18300).
Step 3: 3-Hydroxy-3-methyl-2-oxobutanoic acid => (R)-2,3-Dihydroxy-3-methylbutanoate. (R)-2,3-Dihydroxy-3-methylbutanoate + NADP+ <=> 3-Hydroxy-3-methyl-2-oxobutanoic acid + NADPH + H+ (R04440, EC 1.1.1.86). Catalysed by ketol-acid reductoisomerase: ilvC.
Alternative to steps 2-3: (S)-2-Acetolactate => (R)-2,3-Dihydroxy-3-methylbutanoate. (R)-2,3-Dihydroxy-3-methylbutanoate + NADP+ <=> (S)-2-Acetolactate + NADPH + H+ (R04439, EC 1.1.1.86). Catalysed by ketol-acid reductoisomerase: ilvC.
Step 4: (R)-2,3-Dihydroxy-3-methylbutanoate <=> 3-Methyl-2-oxobutanoic acid. (R)-2,3-Dihydroxy-3-methylbutanoate <=> 3-Methyl-2-oxobutanoic acid + H2O (R04441, EC 4.2.1.9). Catalysed by dihydroxy-acid dehydratase: ilvD (NCHU2750_14050).
Step 5: 3-Methyl-2-oxobutanoic acid <=> L-Valine. L-Valine + 2-Oxoglutarate <=> 3-Methyl-2-oxobutanoic acid + L-Glutamate (R01214, EC 2.6.1.42). Catalysed by branched-chain amino acid aminotransferase: ilvE (NCHU2750_07220), ilvE (NCHU2750_50800).
Step 6: New starting compound: 2-Oxobutanoate <=> (S)-2-Aceto-2-hydroxybutanoate. Pyruvate + 2-Oxobutanoate <=> (S)-2-Aceto-2-hydroxybutanoate + CO2 (R08648, EC 2.2.1.6). Catalysed by acetolactate synthase I/II/III large subunit: ilvI, iivG, NCHU2750_30730, NCHU2750_44630, NCHU2750_45420; acetolactate synthase I/III small subunit: ilvH.
Step 7: (S)-2-Aceto-2-hydroxybutanoate <=> (R)-3-Hydroxy-3-methyl-2-oxopentanoate (R05069, EC 1.1.1.86). Catalysed by ketol-acid reductoisomerase: ilvC.
Step 8: (R)-3-Hydroxy-3-methyl-2-oxopentanoate => (R)-2,3-Dihydroxy-3-methylpentanoate. (R)-2,3-Dihydroxy-3-methylpentanoate + NADP+ <=> (R)-3-Hydroxy-3-methyl-2-oxopentanoate + NADPH + H+ (R05068, EC 1.1.1.86). Catalysed by ketol-acid reductoisomerase: ilvC.
Step 9: (R)-2,3-Dihydroxy-3-methylpentanoate <=> (S)-3-Methyl-2-oxopentanoic acid. (R)-2,3-Dihydroxy-3-methylpentanoate <=> (S)-3-Methyl-2-oxopentanoic acid + H2O (R05070, EC 4.2.1.9). Catalysed by dihydroxy-acid dehydratase: ilvD.
Step 10: (S)-3-Methyl-2-oxopentanoic acid <=> L-Isoleucine. L-Isoleucine + 2-Oxoglutarate <=> (S)-3-Methyl-2-oxopentanoic acid + L-Glutamate (R02199, EC 2.6.1.42). Catalysed by branched-chain amino acid aminotransferase: ilvE.

De novo purine biosynthesis, PRPP + glutamine => IMP (module M00048, complete in this genome)
Step 1: 5-Phospho-alpha-D-ribose 1-diphosphate + L-Glutamine <=> 5-Phosphoribosylamine. 5-Phosphoribosylamine + Diphosphate + L-Glutamate <=> L-Glutamine + 5-Phospho-alpha-D-ribose 1-diphosphate + H2O (R01072, EC 2.4.2.14). Catalysed by amidophosphoribosyltransferase: purF (NCHU2750_09870).
Step 2: 5-Phosphoribosylamine <=> 5'-Phosphoribosylglycinamide. ATP + 5-Phosphoribosylamine + Glycine <=> ADP + Orthophosphate + 5'-Phosphoribosylglycinamide (R04144, EC 6.3.4.13). Catalysed by phosphoribosylamine---glycine ligase: purD (NCHU2750_04550).
Step 3: 5'-Phosphoribosylglycinamide <=> 5'-Phosphoribosyl-N-formylglycinamide. 10-Formyltetrahydrofolate + 5'-Phosphoribosylglycinamide <=> Tetrahydrofolate + 5'-Phosphoribosyl-N-formylglycinamide (R04325, EC 2.1.2.2). Catalysed by phosphoribosylglycinamide formyltransferase 1: purN (NCHU2750_10560).
Step 4: 5'-Phosphoribosyl-N-formylglycinamide <=> 2-(Formamido)-N1-(5'-phosphoribosyl)acetamidine. ATP + 5'-Phosphoribosyl-N-formylglycinamide + L-Glutamine + H2O <=> ADP + Orthophosphate + 2-(Formamido)-N1-(5'-phosphoribosyl)acetamidine + L-Glutamate (R04463, EC 6.3.5.3). Catalysed by phosphoribosylformylglycinamidine synthase subunit PurS: purS (NCHU2750_18600); phosphoribosylformylglycinamidine synthase subunit PurQ / glutaminase: purQ (NCHU2750_18620); phosphoribosylformylglycinamidine synthase subunit PurL: purL (NCHU2750_18660).
Step 5: 2-(Formamido)-N1-(5'-phosphoribosyl)acetamidine <=> Aminoimidazole ribotide. ATP + 2-(Formamido)-N1-(5'-phosphoribosyl)acetamidine <=> ADP + Orthophosphate + Aminoimidazole ribotide (R04208, EC 6.3.3.1). Catalysed by phosphoribosylformylglycinamidine cyclo-ligase: purM (NCHU2750_10570).
Step 6: Aminoimidazole ribotide <=> 5-Carboxyamino-1-(5-phospho-D-ribosyl)imidazole. ATP + Aminoimidazole ribotide + HCO3- <=> ADP + Orthophosphate + 5-Carboxyamino-1-(5-phospho-D-ribosyl)imidazole (R07404, EC 6.3.4.18). Catalysed by 5-(carboxyamino)imidazole ribonucleotide synthase: purK (NCHU2750_27410).
Step 7: 5-Carboxyamino-1-(5-phospho-D-ribosyl)imidazole <=> 1-(5-Phospho-D-ribosyl)-5-amino-4-imidazolecarboxylate (R07405, EC 5.4.99.18). Catalysed by 5-(carboxyamino)imidazole ribonucleotide mutase: purE (NCHU2750_27400).
Step 8: 1-(5-Phospho-D-ribosyl)-5-amino-4-imidazolecarboxylate <=> 1-(5'-Phosphoribosyl)-5-amino-4-(N-succinocarboxamide)-imidazole. ATP + 1-(5-Phospho-D-ribosyl)-5-amino-4-imidazolecarboxylate + L-Aspartate <=> ADP + Orthophosphate + 1-(5'-Phosphoribosyl)-5-amino-4-(N-succinocarboxamide)-imidazole (R04591, EC 6.3.2.6). Catalysed by phosphoribosylaminoimidazole-succinocarboxamide synthase: purC (NCHU2750_18590), purC (NCHU2750_36200).
Step 9: 1-(5'-Phosphoribosyl)-5-amino-4-(N-succinocarboxamide)-imidazole <=> 1-(5'-Phosphoribosyl)-5-amino-4-imidazolecarboxamide. 1-(5'-Phosphoribosyl)-5-amino-4-(N-succinocarboxamide)-imidazole <=> Fumarate + 1-(5'-Phosphoribosyl)-5-amino-4-imidazolecarboxamide (R04559, EC 4.3.2.2). Catalysed by adenylosuccinate lyase: purB (NCHU2750_18560).
Step 10: 1-(5'-Phosphoribosyl)-5-amino-4-imidazolecarboxamide <=> 1-(5'-Phosphoribosyl)-5-formamido-4-imidazolecarboxamide. 10-Formyltetrahydrofolate + 1-(5'-Phosphoribosyl)-5-amino-4-imidazolecarboxamide <=> Tetrahydrofolate + 1-(5'-Phosphoribosyl)-5-formamido-4-imidazolecarboxamide (R04560, EC 2.1.2.3). Catalysed by phosphoribosylaminoimidazolecarboxamide formyltransferase / IMP cyclohydrolase: purH (NCHU2750_37020).
Step 11: 1-(5'-Phosphoribosyl)-5-formamido-4-imidazolecarboxamide <=> IMP. IMP + H2O <=> 1-(5'-Phosphoribosyl)-5-formamido-4-imidazolecarboxamide (R01127, EC 3.5.4.10). Catalysed by phosphoribosylaminoimidazolecarboxamide formyltransferase / IMP cyclohydrolase: purH.

Histidine biosynthesis, PRPP => histidine (module M00026, complete in this genome)
Step 1: 5-Phospho-alpha-D-ribose 1-diphosphate <=> 1-(5-Phospho-D-ribosyl)-ATP. 1-(5-Phospho-D-ribosyl)-ATP + Diphosphate <=> ATP + 5-Phospho-alpha-D-ribose 1-diphosphate (R01071, EC 2.4.2.17). Catalysed by ATP phosphoribosyltransferase: hisG (NCHU2750_03760); ATP phosphoribosyltransferase regulatory subunit: hisZ (NCHU2750_03750).
Step 2: 1-(5-Phospho-D-ribosyl)-ATP <=> Phosphoribosyl-AMP. 1-(5-Phospho-D-ribosyl)-ATP + H2O <=> Phosphoribosyl-AMP + Diphosphate (R04035, EC 3.6.1.31). Catalysed by phosphoribosyl-ATP pyrophosphohydrolase: hisE (NCHU2750_37620).
Step 3: Phosphoribosyl-AMP <=> 5-(5-Phospho-D-ribosylaminoformimino)-1-(5-phosphoribosyl)-imidazole-4-carboxamide. Phosphoribosyl-AMP + H2O <=> 5-(5-Phospho-D-ribosylaminoformimino)-1-(5-phosphoribosyl)-imidazole-4-carboxamide (R04037, EC 3.5.4.19). Catalysed by phosphoribosyl-AMP cyclohydrolase: hisI (NCHU2750_19240).
Step 4: 5-(5-Phospho-D-ribosylaminoformimino)-1-(5-phosphoribosyl)-imidazole-4-carboxamide <=> N-(5'-Phospho-D-1'-ribulosylformimino)-5-amino-1-(5''-phospho-D-ribosyl)-4-imidazolecarboxamide (R04640, EC 5.3.1.16). Catalysed by phosphoribosylformimino-5-aminoimidazole carboxamide ribotide isomerase: hisA (NCHU2750_37650).
Step 5: N-(5'-Phospho-D-1'-ribulosylformimino)-5-amino-1-(5''-phospho-D-ribosyl)-4-imidazolecarboxamide <=> D-erythro-1-(Imidazol-4-yl)glycerol 3-phosphate. N-(5'-Phospho-D-1'-ribulosylformimino)-5-amino-1-(5''-phospho-D-ribosyl)-4-imidazolecarboxamide + L-Glutamine <=> D-erythro-1-(Imidazol-4-yl)glycerol 3-phosphate + 1-(5'-Phosphoribosyl)-5-amino-4-imidazolecarboxamide + L-Glutamate (R04558, EC 4.3.2.10). Catalysed by imidazole glycerol-phosphate synthase subunit HisF: hisF (NCHU2750_37630); imidazole glycerol-phosphate synthase subunit HisH: hisH (NCHU2750_37660).
Step 6: D-erythro-1-(Imidazol-4-yl)glycerol 3-phosphate <=> 3-(Imidazol-4-yl)-2-oxopropyl phosphate. D-erythro-1-(Imidazol-4-yl)glycerol 3-phosphate <=> 3-(Imidazol-4-yl)-2-oxopropyl phosphate + H2O (R03457, EC 4.2.1.19). Catalysed by imidazoleglycerol-phosphate dehydratase: hisB (NCHU2750_37680).
Step 7: 3-(Imidazol-4-yl)-2-oxopropyl phosphate <=> L-Histidinol phosphate. L-Histidinol phosphate + 2-Oxoglutarate <=> 3-(Imidazol-4-yl)-2-oxopropyl phosphate + L-Glutamate (R03243, EC 2.6.1.9). Catalysed by histidinol-phosphate aminotransferase: hisC (NCHU2750_08970), hisC (NCHU2750_33530), hisC (NCHU2750_44000).
Step 8: L-Histidinol phosphate <=> L-Histidinol. L-Histidinol phosphate + H2O <=> L-Histidinol + Orthophosphate (R03013, EC 3.1.3.15). Catalysed by histidinol-phosphatase: NCHU2750_27850.
